Sulfur relay system - Geobacillus sp. GHH01
KEGG pathway ggh04122
Organism: Geobacillus sp. GHH01 (Prokaryotes > Bacteria > Bacilli > Geobacillus)
Derived from the reference map by orthology, which does not show that the pathway is active here.
Class: Genetic Information Processing > Folding, sorting and degradation

Ubiquitin and ubiquitin-like proteins (Ubls) are signalling messengers that control many cellular functions, such as cell proliferation, apoptosis, and DNA repair. It is suggested that Ub-protein modification evolved from prokaryotic sulfurtransfer systems. Molybdenum cofactor (Moco) and thiamin are sulfur-containing cofactors whose biosynthesis includes a key sulfur transfer step that uses unique sulfur carrier proteins, MoaD and ThiS. Ubiquitin, MoaD, and ThiS are all structurally related proteins whose C-termini are activated through adenylation by homologous E1-like enzymes. s2T biosynthesis may share similar chemistry with Moco and thiamin synthesis. In Saccharomyces cerevisiae, Urm1 and Uba4 function as part of a ubl protein conjugation system, though they have sequence homology to bacterial sulfur-transfer enzymes and the ability to function in sulfur transfer.

Interactions and regulation (reference wiring, genes placed by orthology):
- dndA group (dndA, nifS, iscS, GHH_c26390 [iscS]) activates GHH_c15720 [TST].
- dndA group activates yrkI/GHH_c07050 [tusA].
- moaD activates moaE.

Genes:
- dndA (GHH_c21500): cysteine desulfurase [K04487; EC 2.8.1.7]
- GHH_c26390: putative cysteine desulfurase [K04487; EC 2.8.1.7]
- nifS (GHH_c26760): cysteine desulfurase [K04487; EC 2.8.1.7]
- iscS (GHH_c28730): cysteine desulfurase [K04487; EC 2.8.1.7]
- GHH_c15720: putative thiosulfate sulfurtransferase [K01011; EC 2.8.1.1, 2.8.1.2]
- GHH_c07050: hypothetical protein [K04085; EC 2.8.1.-]
- yrkI (GHH_c21220): UPF0033 family protein [K04085; EC 2.8.1.-]
- mnmA (GHH_c09530): tRNA-specific 2-thiouridylase mnmA 1 [K00566; EC 2.8.1.13]
- trmU (GHH_c26380): tRNA (5-methylaminomethyl-2-thiouridylate) methyltransferase [K00566; EC 2.8.1.13]
- moaE (GHH_c07280): molybdopterin converting factor 2 [K03635; EC 2.8.1.12]
- moaA (GHH_c07240): molybdopterin precursor biosynthesis protein [K03639; EC 4.1.99.22]
- moaD (GHH_c07290): molybdopterin converting factor subunit 1 [K03636]
- ydiG (GHH_c02760): molybdenum cofactor biosynthesis protein [K03637; EC 4.6.1.17]
